Probable phospholipid-transporting ATPase VB (gene ATP10B, UniProt O94823, HMDBP07298, locus 5q34); also called ATPase class V type 10B (part 7 of 22)

Organism: Homo sapiens

Associated metabolites:
PC(20:4(5Z,8Z,10E,14Z)-OH(12S)/22:2(13Z,16Z)); PC(20:4(5Z,8Z,10E,14Z)-OH(12S)/22:3(10Z,13Z,16Z)); PC(20:4(5Z,8Z,10E,14Z)-OH(12S)/22:4(7Z,10Z,13Z,16Z)); PC(20:4(5Z,8Z,10E,14Z)-OH(12S)/22:5(4Z,7Z,10Z,13Z,16Z)); PC(20:4(5Z,8Z,10E,14Z)-OH(12S)/22:5(7Z,10Z,13Z,16Z,19Z)); PC(20:4(5Z,8Z,10E,14Z)-OH(12S)/22:6(4Z,7Z,10Z,13Z,16Z,19Z)); PC(20:4(5Z,8Z,10E,14Z)-OH(12S)/24:0); PC(20:4(5Z,8Z,10E,14Z)-OH(12S)/24:1(15Z)); PC(20:4(5Z,8Z,10E,14Z)-OH(12S)/2:0); PC(20:4(5Z,8Z,10E,14Z)-OH(12S)/DiMe(11,3)); PC(20:4(5Z,8Z,10E,14Z)-OH(12S)/DiMe(11,5)); PC(20:4(5Z,8Z,10E,14Z)-OH(12S)/DiMe(13,5)); PC(20:4(5Z,8Z,10E,14Z)-OH(12S)/DiMe(9,3)); PC(20:4(5Z,8Z,10E,14Z)-OH(12S)/DiMe(9,5)); PC(20:4(5Z,8Z,10E,14Z)-OH(12S)/P-16:0); PC(20:4(5Z,8Z,10E,14Z)-OH(12S)/P-18:0); PC(20:4(5Z,8Z,10E,14Z)-OH(12S)/P-18:1(11Z)); PC(20:4(5Z,8Z,10E,14Z)-OH(12S)/P-18:1(9Z)); PC(20:4(5Z,8Z,11Z,13E)+=O(15)/14:0); PC(20:4(5Z,8Z,11Z,13E)+=O(15)/14:1(9Z)); PC(20:4(5Z,8Z,11Z,13E)+=O(15)/15:0); PC(20:4(5Z,8Z,11Z,13E)+=O(15)/16:0); PC(20:4(5Z,8Z,11Z,13E)+=O(15)/16:1(9Z)); PC(20:4(5Z,8Z,11Z,13E)+=O(15)/17:0); PC(20:4(5Z,8Z,11Z,13E)+=O(15)/18:0); PC(20:4(5Z,8Z,11Z,13E)+=O(15)/18:1(11Z)); PC(20:4(5Z,8Z,11Z,13E)+=O(15)/18:1(9Z)); PC(20:4(5Z,8Z,11Z,13E)+=O(15)/18:2(9Z,12Z)); PC(20:4(5Z,8Z,11Z,13E)+=O(15)/18:3(6Z,9Z,12Z)); PC(20:4(5Z,8Z,11Z,13E)+=O(15)/18:3(9Z,12Z,15Z)); PC(20:4(5Z,8Z,11Z,13E)+=O(15)/18:4(6Z,9Z,12Z,15Z)); PC(20:4(5Z,8Z,11Z,13E)+=O(15)/20:0); PC(20:4(5Z,8Z,11Z,13E)+=O(15)/20:1(11Z)); PC(20:4(5Z,8Z,11Z,13E)+=O(15)/20:2(11Z,14Z)); PC(20:4(5Z,8Z,11Z,13E)+=O(15)/20:3(5Z,8Z,11Z)); PC(20:4(5Z,8Z,11Z,13E)+=O(15)/20:3(8Z,11Z,14Z)); PC(20:4(5Z,8Z,11Z,13E)+=O(15)/20:4(5Z,8Z,11Z,14Z)); PC(20:4(5Z,8Z,11Z,13E)+=O(15)/20:4(8Z,11Z,14Z,17Z)); PC(20:4(5Z,8Z,11Z,13E)+=O(15)/20:5(5Z,8Z,11Z,14Z,17Z)); PC(20:4(5Z,8Z,11Z,13E)+=O(15)/22:0); PC(20:4(5Z,8Z,11Z,13E)+=O(15)/22:1(13Z)); PC(20:4(5Z,8Z,11Z,13E)+=O(15)/22:2(13Z,16Z)); PC(20:4(5Z,8Z,11Z,13E)+=O(15)/22:4(7Z,10Z,13Z,16Z)); PC(20:4(5Z,8Z,11Z,13E)+=O(15)/22:5(4Z,7Z,10Z,13Z,16Z)); PC(20:4(5Z,8Z,11Z,13E)+=O(15)/22:5(7Z,10Z,13Z,16Z,19Z)); PC(20:4(5Z,8Z,11Z,13E)+=O(15)/22:6(4Z,7Z,10Z,13Z,16Z,19Z)); PC(20:4(5Z,8Z,11Z,13E)+=O(15)/24:0); PC(20:4(5Z,8Z,11Z,13E)+=O(15)/24:1(15Z)); PC(20:4(5Z,8Z,11Z,13E)+=O(15)/2:0); PC(20:4(5Z,8Z,11Z,13E)+=O(15)/DiMe(11,3)); PC(20:4(5Z,8Z,11Z,13E)+=O(15)/DiMe(11,5)); PC(20:4(5Z,8Z,11Z,13E)+=O(15)/DiMe(13,5)); PC(20:4(5Z,8Z,11Z,13E)+=O(15)/DiMe(9,3)); PC(20:4(5Z,8Z,11Z,13E)+=O(15)/DiMe(9,5)); PC(20:4(5Z,8Z,11Z,13E)+=O(15)/P-16:0); PC(20:4(5Z,8Z,11Z,13E)+=O(15)/P-18:0); PC(20:4(5Z,8Z,11Z,13E)+=O(15)/P-18:1(11Z)); PC(20:4(5Z,8Z,11Z,13E)+=O(15)/P-18:1(9Z)); PC(20:4(5Z,8Z,11Z,13E)-OH(15S)/14:0); PC(20:4(5Z,8Z,11Z,13E)-OH(15S)/14:1(9Z)); PC(20:4(5Z,8Z,11Z,13E)-OH(15S)/15:0); PC(20:4(5Z,8Z,11Z,13E)-OH(15S)/16:0); PC(20:4(5Z,8Z,11Z,13E)-OH(15S)/16:1(9Z)); PC(20:4(5Z,8Z,11Z,13E)-OH(15S)/17:0); PC(20:4(5Z,8Z,11Z,13E)-OH(15S)/18:0); PC(20:4(5Z,8Z,11Z,13E)-OH(15S)/18:1(11Z)); PC(20:4(5Z,8Z,11Z,13E)-OH(15S)/18:1(9Z)); PC(20:4(5Z,8Z,11Z,13E)-OH(15S)/18:2(9Z,12Z)); PC(20:4(5Z,8Z,11Z,13E)-OH(15S)/18:3(6Z,9Z,12Z)); PC(20:4(5Z,8Z,11Z,13E)-OH(15S)/18:3(9Z,12Z,15Z)); PC(20:4(5Z,8Z,11Z,13E)-OH(15S)/18:4(6Z,9Z,12Z,15Z)); PC(20:4(5Z,8Z,11Z,13E)-OH(15S)/20:0); PC(20:4(5Z,8Z,11Z,13E)-OH(15S)/20:1(11Z)); PC(20:4(5Z,8Z,11Z,13E)-OH(15S)/20:2(11Z,14Z)); PC(20:4(5Z,8Z,11Z,13E)-OH(15S)/20:3(5Z,8Z,11Z)); PC(20:4(5Z,8Z,11Z,13E)-OH(15S)/20:3(8Z,11Z,14Z)); PC(20:4(5Z,8Z,11Z,13E)-OH(15S)/20:4(5Z,8Z,11Z,14Z)); PC(20:4(5Z,8Z,11Z,13E)-OH(15S)/20:4(8Z,11Z,14Z,17Z)); PC(20:4(5Z,8Z,11Z,13E)-OH(15S)/20:5(5Z,8Z,11Z,14Z,17Z)); PC(20:4(5Z,8Z,11Z,13E)-OH(15S)/22:0); PC(20:4(5Z,8Z,11Z,13E)-OH(15S)/22:1(13Z)); PC(20:4(5Z,8Z,11Z,13E)-OH(15S)/22:2(13Z,16Z)); PC(20:4(5Z,8Z,11Z,13E)-OH(15S)/22:3(10Z,13Z,16Z)); PC(20:4(5Z,8Z,11Z,13E)-OH(15S)/22:4(7Z,10Z,13Z,16Z)); PC(20:4(5Z,8Z,11Z,13E)-OH(15S)/22:5(4Z,7Z,10Z,13Z,16Z)); PC(20:4(5Z,8Z,11Z,13E)-OH(15S)/22:5(7Z,10Z,13Z,16Z,19Z)); PC(20:4(5Z,8Z,11Z,13E)-OH(15S)/22:6(4Z,7Z,10Z,13Z,16Z,19Z)); PC(20:4(5Z,8Z,11Z,13E)-OH(15S)/24:0); PC(20:4(5Z,8Z,11Z,13E)-OH(15S)/24:1(15Z)); PC(20:4(5Z,8Z,11Z,13E)-OH(15S)/2:0); PC(20:4(5Z,8Z,11Z,13E)-OH(15S)/DiMe(11,3)); PC(20:4(5Z,8Z,11Z,13E)-OH(15S)/DiMe(11,5)); PC(20:4(5Z,8Z,11Z,13E)-OH(15S)/DiMe(13,5)); PC(20:4(5Z,8Z,11Z,13E)-OH(15S)/DiMe(9,3)); PC(20:4(5Z,8Z,11Z,13E)-OH(15S)/DiMe(9,5)); PC(20:4(5Z,8Z,11Z,13E)-OH(15S)/P-16:0); PC(20:4(5Z,8Z,11Z,13E)-OH(15S)/P-18:0); PC(20:4(5Z,8Z,11Z,13E)-OH(15S)/P-18:1(11Z)); PC(20:4(5Z,8Z,11Z,13E)-OH(15S)/P-18:1(9Z)); PC(20:4(5Z,8Z,11Z,14Z)-OH(16R)/14:0); PC(20:4(5Z,8Z,11Z,14Z)-OH(16R)/14:1(9Z)); PC(20:4(5Z,8Z,11Z,14Z)-OH(16R)/15:0); PC(20:4(5Z,8Z,11Z,14Z)-OH(16R)/16:0); PC(20:4(5Z,8Z,11Z,14Z)-OH(16R)/16:1(9Z)); PC(20:4(5Z,8Z,11Z,14Z)-OH(16R)/17:0); PC(20:4(5Z,8Z,11Z,14Z)-OH(16R)/18:0); PC(20:4(5Z,8Z,11Z,14Z)-OH(16R)/18:1(11Z)); PC(20:4(5Z,8Z,11Z,14Z)-OH(16R)/18:1(9Z)); PC(20:4(5Z,8Z,11Z,14Z)-OH(16R)/18:2(9Z,12Z)); PC(20:4(5Z,8Z,11Z,14Z)-OH(16R)/18:3(6Z,9Z,12Z)); PC(20:4(5Z,8Z,11Z,14Z)-OH(16R)/18:3(9Z,12Z,15Z)); PC(20:4(5Z,8Z,11Z,14Z)-OH(16R)/18:4(6Z,9Z,12Z,15Z)); PC(20:4(5Z,8Z,11Z,14Z)-OH(16R)/20:0); PC(20:4(5Z,8Z,11Z,14Z)-OH(16R)/20:1(11Z)); PC(20:4(5Z,8Z,11Z,14Z)-OH(16R)/20:2(11Z,14Z)); PC(20:4(5Z,8Z,11Z,14Z)-OH(16R)/20:3(5Z,8Z,11Z)); PC(20:4(5Z,8Z,11Z,14Z)-OH(16R)/20:3(8Z,11Z,14Z)); PC(20:4(5Z,8Z,11Z,14Z)-OH(16R)/20:4(5Z,8Z,11Z,14Z)); PC(20:4(5Z,8Z,11Z,14Z)-OH(16R)/20:4(8Z,11Z,14Z,17Z)); PC(20:4(5Z,8Z,11Z,14Z)-OH(16R)/20:5(5Z,8Z,11Z,14Z,17Z)); PC(20:4(5Z,8Z,11Z,14Z)-OH(16R)/22:0); PC(20:4(5Z,8Z,11Z,14Z)-OH(16R)/22:1(13Z)); PC(20:4(5Z,8Z,11Z,14Z)-OH(16R)/22:2(13Z,16Z)); PC(20:4(5Z,8Z,11Z,14Z)-OH(16R)/22:3(10Z,13Z,16Z)); PC(20:4(5Z,8Z,11Z,14Z)-OH(16R)/22:4(7Z,10Z,13Z,16Z)); PC(20:4(5Z,8Z,11Z,14Z)-OH(16R)/22:5(4Z,7Z,10Z,13Z,16Z)); PC(20:4(5Z,8Z,11Z,14Z)-OH(16R)/22:5(7Z,10Z,13Z,16Z,19Z)); PC(20:4(5Z,8Z,11Z,14Z)-OH(16R)/22:6(4Z,7Z,10Z,13Z,16Z,19Z)); PC(20:4(5Z,8Z,11Z,14Z)-OH(16R)/24:0); PC(20:4(5Z,8Z,11Z,14Z)-OH(16R)/24:1(15Z)); PC(20:4(5Z,8Z,11Z,14Z)-OH(16R)/2:0); PC(20:4(5Z,8Z,11Z,14Z)-OH(16R)/DiMe(11,3)); PC(20:4(5Z,8Z,11Z,14Z)-OH(16R)/DiMe(11,5)); PC(20:4(5Z,8Z,11Z,14Z)-OH(16R)/DiMe(13,5)); PC(20:4(5Z,8Z,11Z,14Z)-OH(16R)/DiMe(9,3)); PC(20:4(5Z,8Z,11Z,14Z)-OH(16R)/DiMe(9,5)); PC(20:4(5Z,8Z,11Z,14Z)-OH(16R)/P-16:0); PC(20:4(5Z,8Z,11Z,14Z)-OH(16R)/P-18:0); PC(20:4(5Z,8Z,11Z,14Z)-OH(16R)/P-18:1(11Z)); PC(20:4(5Z,8Z,11Z,14Z)-OH(16R)/P-18:1(9Z)); PC(20:4(5Z,8Z,11Z,14Z)-OH(17)/14:0); PC(20:4(5Z,8Z,11Z,14Z)-OH(17)/14:1(9Z)); PC(20:4(5Z,8Z,11Z,14Z)-OH(17)/15:0); PC(20:4(5Z,8Z,11Z,14Z)-OH(17)/16:0); PC(20:4(5Z,8Z,11Z,14Z)-OH(17)/16:1(9Z)); PC(20:4(5Z,8Z,11Z,14Z)-OH(17)/17:0); PC(20:4(5Z,8Z,11Z,14Z)-OH(17)/18:0); PC(20:4(5Z,8Z,11Z,14Z)-OH(17)/18:1(11Z)); PC(20:4(5Z,8Z,11Z,14Z)-OH(17)/18:1(9Z)); PC(20:4(5Z,8Z,11Z,14Z)-OH(17)/18:2(9Z,12Z)); PC(20:4(5Z,8Z,11Z,14Z)-OH(17)/18:3(6Z,9Z,12Z)); PC(20:4(5Z,8Z,11Z,14Z)-OH(17)/18:3(9Z,12Z,15Z)); PC(20:4(5Z,8Z,11Z,14Z)-OH(17)/18:4(6Z,9Z,12Z,15Z)); PC(20:4(5Z,8Z,11Z,14Z)-OH(17)/20:0); PC(20:4(5Z,8Z,11Z,14Z)-OH(17)/20:1(11Z)); PC(20:4(5Z,8Z,11Z,14Z)-OH(17)/20:2(11Z,14Z)); PC(20:4(5Z,8Z,11Z,14Z)-OH(17)/20:3(5Z,8Z,11Z)); PC(20:4(5Z,8Z,11Z,14Z)-OH(17)/20:3(8Z,11Z,14Z)); PC(20:4(5Z,8Z,11Z,14Z)-OH(17)/20:4(5Z,8Z,11Z,14Z)); PC(20:4(5Z,8Z,11Z,14Z)-OH(17)/20:4(8Z,11Z,14Z,17Z)); PC(20:4(5Z,8Z,11Z,14Z)-OH(17)/20:5(5Z,8Z,11Z,14Z,17Z)); PC(20:4(5Z,8Z,11Z,14Z)-OH(17)/22:0); PC(20:4(5Z,8Z,11Z,14Z)-OH(17)/22:1(13Z)); PC(20:4(5Z,8Z,11Z,14Z)-OH(17)/22:2(13Z,16Z)); PC(20:4(5Z,8Z,11Z,14Z)-OH(17)/22:3(10Z,13Z,16Z)); PC(20:4(5Z,8Z,11Z,14Z)-OH(17)/22:4(7Z,10Z,13Z,16Z)); PC(20:4(5Z,8Z,11Z,14Z)-OH(17)/22:5(4Z,7Z,10Z,13Z,16Z)); PC(20:4(5Z,8Z,11Z,14Z)-OH(17)/22:5(7Z,10Z,13Z,16Z,19Z)); PC(20:4(5Z,8Z,11Z,14Z)-OH(17)/22:6(4Z,7Z,10Z,13Z,16Z,19Z)); PC(20:4(5Z,8Z,11Z,14Z)-OH(17)/24:0); PC(20:4(5Z,8Z,11Z,14Z)-OH(17)/24:1(15Z)); PC(20:4(5Z,8Z,11Z,14Z)-OH(17)/2:0); PC(20:4(5Z,8Z,11Z,14Z)-OH(17)/DiMe(11,3)); PC(20:4(5Z,8Z,11Z,14Z)-OH(17)/DiMe(11,5)); PC(20:4(5Z,8Z,11Z,14Z)-OH(17)/DiMe(13,5)); PC(20:4(5Z,8Z,11Z,14Z)-OH(17)/DiMe(9,3)); PC(20:4(5Z,8Z,11Z,14Z)-OH(17)/DiMe(9,5)); PC(20:4(5Z,8Z,11Z,14Z)-OH(17)/P-16:0); PC(20:4(5Z,8Z,11Z,14Z)-OH(17)/P-18:0); PC(20:4(5Z,8Z,11Z,14Z)-OH(17)/P-18:1(11Z)); PC(20:4(5Z,8Z,11Z,14Z)-OH(17)/P-18:1(9Z)); PC(20:4(5Z,8Z,11Z,14Z)-OH(18R)/14:0); PC(20:4(5Z,8Z,11Z,14Z)-OH(18R)/14:1(9Z)); PC(20:4(5Z,8Z,11Z,14Z)-OH(18R)/15:0); PC(20:4(5Z,8Z,11Z,14Z)-OH(18R)/16:0); PC(20:4(5Z,8Z,11Z,14Z)-OH(18R)/16:1(9Z)); PC(20:4(5Z,8Z,11Z,14Z)-OH(18R)/17:0); PC(20:4(5Z,8Z,11Z,14Z)-OH(18R)/18:0); PC(20:4(5Z,8Z,11Z,14Z)-OH(18R)/18:1(11Z)); PC(20:4(5Z,8Z,11Z,14Z)-OH(18R)/18:1(9Z)); PC(20:4(5Z,8Z,11Z,14Z)-OH(18R)/18:2(9Z,12Z)); PC(20:4(5Z,8Z,11Z,14Z)-OH(18R)/18:3(6Z,9Z,12Z)); PC(20:4(5Z,8Z,11Z,14Z)-OH(18R)/18:3(9Z,12Z,15Z)); PC(20:4(5Z,8Z,11Z,14Z)-OH(18R)/18:4(6Z,9Z,12Z,15Z)); PC(20:4(5Z,8Z,11Z,14Z)-OH(18R)/20:0); PC(20:4(5Z,8Z,11Z,14Z)-OH(18R)/20:1(11Z)); PC(20:4(5Z,8Z,11Z,14Z)-OH(18R)/20:2(11Z,14Z)); PC(20:4(5Z,8Z,11Z,14Z)-OH(18R)/20:3(5Z,8Z,11Z)); PC(20:4(5Z,8Z,11Z,14Z)-OH(18R)/20:3(8Z,11Z,14Z)); PC(20:4(5Z,8Z,11Z,14Z)-OH(18R)/20:4(5Z,8Z,11Z,14Z)); PC(20:4(5Z,8Z,11Z,14Z)-OH(18R)/20:4(8Z,11Z,14Z,17Z)); PC(20:4(5Z,8Z,11Z,14Z)-OH(18R)/20:5(5Z,8Z,11Z,14Z,17Z)); PC(20:4(5Z,8Z,11Z,14Z)-OH(18R)/22:0); PC(20:4(5Z,8Z,11Z,14Z)-OH(18R)/22:1(13Z)); PC(20:4(5Z,8Z,11Z,14Z)-OH(18R)/22:2(13Z,16Z)); PC(20:4(5Z,8Z,11Z,14Z)-OH(18R)/22:3(10Z,13Z,16Z)); PC(20:4(5Z,8Z,11Z,14Z)-OH(18R)/22:4(7Z,10Z,13Z,16Z)); PC(20:4(5Z,8Z,11Z,14Z)-OH(18R)/22:5(4Z,7Z,10Z,13Z,16Z)); PC(20:4(5Z,8Z,11Z,14Z)-OH(18R)/22:5(7Z,10Z,13Z,16Z,19Z)); PC(20:4(5Z,8Z,11Z,14Z)-OH(18R)/22:6(4Z,7Z,10Z,13Z,16Z,19Z)); PC(20:4(5Z,8Z,11Z,14Z)-OH(18R)/24:0); PC(20:4(5Z,8Z,11Z,14Z)-OH(18R)/24:1(15Z)); PC(20:4(5Z,8Z,11Z,14Z)-OH(18R)/2:0); PC(20:4(5Z,8Z,11Z,14Z)-OH(18R)/DiMe(11,3)); PC(20:4(5Z,8Z,11Z,14Z)-OH(18R)/DiMe(11,5)); PC(20:4(5Z,8Z,11Z,14Z)-OH(18R)/DiMe(13,5)); PC(20:4(5Z,8Z,11Z,14Z)-OH(18R)/DiMe(9,3)); PC(20:4(5Z,8Z,11Z,14Z)-OH(18R)/DiMe(9,5)); PC(20:4(5Z,8Z,11Z,14Z)-OH(18R)/P-16:0); PC(20:4(5Z,8Z,11Z,14Z)-OH(18R)/P-18:0); PC(20:4(5Z,8Z,11Z,14Z)-OH(18R)/P-18:1(11Z)); PC(20:4(5Z,8Z,11Z,14Z)-OH(18R)/P-18:1(9Z)); PC(20:4(5Z,8Z,11Z,14Z)-OH(19S)/14:0); PC(20:4(5Z,8Z,11Z,14Z)-OH(19S)/14:1(9Z)); PC(20:4(5Z,8Z,11Z,14Z)-OH(19S)/15:0); PC(20:4(5Z,8Z,11Z,14Z)-OH(19S)/16:0); PC(20:4(5Z,8Z,11Z,14Z)-OH(19S)/16:1(9Z)); PC(20:4(5Z,8Z,11Z,14Z)-OH(19S)/17:0); PC(20:4(5Z,8Z,11Z,14Z)-OH(19S)/18:0); PC(20:4(5Z,8Z,11Z,14Z)-OH(19S)/18:1(11Z)); PC(20:4(5Z,8Z,11Z,14Z)-OH(19S)/18:1(9Z)); PC(20:4(5Z,8Z,11Z,14Z)-OH(19S)/18:2(9Z,12Z)); PC(20:4(5Z,8Z,11Z,14Z)-OH(19S)/18:3(6Z,9Z,12Z)); PC(20:4(5Z,8Z,11Z,14Z)-OH(19S)/18:3(9Z,12Z,15Z)); PC(20:4(5Z,8Z,11Z,14Z)-OH(19S)/18:4(6Z,9Z,12Z,15Z)); PC(20:4(5Z,8Z,11Z,14Z)-OH(19S)/20:0); PC(20:4(5Z,8Z,11Z,14Z)-OH(19S)/20:1(11Z)); PC(20:4(5Z,8Z,11Z,14Z)-OH(19S)/20:2(11Z,14Z)); PC(20:4(5Z,8Z,11Z,14Z)-OH(19S)/20:3(5Z,8Z,11Z)); PC(20:4(5Z,8Z,11Z,14Z)-OH(19S)/20:3(8Z,11Z,14Z)); PC(20:4(5Z,8Z,11Z,14Z)-OH(19S)/20:4(5Z,8Z,11Z,14Z)); PC(20:4(5Z,8Z,11Z,14Z)-OH(19S)/20:4(8Z,11Z,14Z,17Z)); PC(20:4(5Z,8Z,11Z,14Z)-OH(19S)/20:5(5Z,8Z,11Z,14Z,17Z)); PC(20:4(5Z,8Z,11Z,14Z)-OH(19S)/22:0); PC(20:4(5Z,8Z,11Z,14Z)-OH(19S)/22:1(13Z)); PC(20:4(5Z,8Z,11Z,14Z)-OH(19S)/22:2(13Z,16Z)); PC(20:4(5Z,8Z,11Z,14Z)-OH(19S)/22:3(10Z,13Z,16Z)); PC(20:4(5Z,8Z,11Z,14Z)-OH(19S)/22:4(7Z,10Z,13Z,16Z)); PC(20:4(5Z,8Z,11Z,14Z)-OH(19S)/22:5(4Z,7Z,10Z,13Z,16Z)); PC(20:4(5Z,8Z,11Z,14Z)-OH(19S)/22:5(7Z,10Z,13Z,16Z,19Z)); PC(20:4(5Z,8Z,11Z,14Z)-OH(19S)/22:6(4Z,7Z,10Z,13Z,16Z,19Z)); PC(20:4(5Z,8Z,11Z,14Z)-OH(19S)/24:0); PC(20:4(5Z,8Z,11Z,14Z)-OH(19S)/24:1(15Z)); PC(20:4(5Z,8Z,11Z,14Z)-OH(19S)/2:0); PC(20:4(5Z,8Z,11Z,14Z)-OH(19S)/DiMe(11,3)); PC(20:4(5Z,8Z,11Z,14Z)-OH(19S)/DiMe(11,5)); PC(20:4(5Z,8Z,11Z,14Z)-OH(19S)/DiMe(13,5)); PC(20:4(5Z,8Z,11Z,14Z)-OH(19S)/DiMe(9,3)); PC(20:4(5Z,8Z,11Z,14Z)-OH(19S)/DiMe(9,5)); PC(20:4(5Z,8Z,11Z,14Z)-OH(19S)/P-16:0); PC(20:4(5Z,8Z,11Z,14Z)-OH(19S)/P-18:0); PC(20:4(5Z,8Z,11Z,14Z)-OH(19S)/P-18:1(11Z)); PC(20:4(5Z,8Z,11Z,14Z)-OH(19S)/P-18:1(9Z)); PC(20:4(5Z,8Z,11Z,14Z)-OH(20)/14:0); PC(20:4(5Z,8Z,11Z,14Z)-OH(20)/14:1(9Z)); PC(20:4(5Z,8Z,11Z,14Z)-OH(20)/15:0); PC(20:4(5Z,8Z,11Z,14Z)-OH(20)/16:0); PC(20:4(5Z,8Z,11Z,14Z)-OH(20)/16:1(9Z)); PC(20:4(5Z,8Z,11Z,14Z)-OH(20)/17:0); PC(20:4(5Z,8Z,11Z,14Z)-OH(20)/18:0); PC(20:4(5Z,8Z,11Z,14Z)-OH(20)/18:1(11Z)); PC(20:4(5Z,8Z,11Z,14Z)-OH(20)/18:1(9Z)); PC(20:4(5Z,8Z,11Z,14Z)-OH(20)/18:2(9Z,12Z)); PC(20:4(5Z,8Z,11Z,14Z)-OH(20)/18:3(6Z,9Z,12Z)); PC(20:4(5Z,8Z,11Z,14Z)-OH(20)/18:3(9Z,12Z,15Z)); PC(20:4(5Z,8Z,11Z,14Z)-OH(20)/18:4(6Z,9Z,12Z,15Z)); PC(20:4(5Z,8Z,11Z,14Z)-OH(20)/20:0); PC(20:4(5Z,8Z,11Z,14Z)-OH(20)/20:1(11Z)); PC(20:4(5Z,8Z,11Z,14Z)-OH(20)/20:2(11Z,14Z)); PC(20:4(5Z,8Z,11Z,14Z)-OH(20)/20:3(5Z,8Z,11Z)); PC(20:4(5Z,8Z,11Z,14Z)-OH(20)/20:3(8Z,11Z,14Z)); PC(20:4(5Z,8Z,11Z,14Z)-OH(20)/20:4(5Z,8Z,11Z,14Z)); PC(20:4(5Z,8Z,11Z,14Z)-OH(20)/20:4(8Z,11Z,14Z,17Z)); PC(20:4(5Z,8Z,11Z,14Z)-OH(20)/20:5(5Z,8Z,11Z,14Z,17Z)); PC(20:4(5Z,8Z,11Z,14Z)-OH(20)/22:0); PC(20:4(5Z,8Z,11Z,14Z)-OH(20)/22:1(13Z)); PC(20:4(5Z,8Z,11Z,14Z)-OH(20)/22:2(13Z,16Z)); PC(20:4(5Z,8Z,11Z,14Z)-OH(20)/22:3(10Z,13Z,16Z)); PC(20:4(5Z,8Z,11Z,14Z)-OH(20)/22:4(7Z,10Z,13Z,16Z)); PC(20:4(5Z,8Z,11Z,14Z)-OH(20)/22:5(4Z,7Z,10Z,13Z,16Z)); PC(20:4(5Z,8Z,11Z,14Z)-OH(20)/22:5(7Z,10Z,13Z,16Z,19Z)); PC(20:4(5Z,8Z,11Z,14Z)-OH(20)/22:6(4Z,7Z,10Z,13Z,16Z,19Z)); PC(20:4(5Z,8Z,11Z,14Z)-OH(20)/24:0); PC(20:4(5Z,8Z,11Z,14Z)-OH(20)/24:1(15Z)); PC(20:4(5Z,8Z,11Z,14Z)-OH(20)/2:0); PC(20:4(5Z,8Z,11Z,14Z)-OH(20)/DiMe(11,3)); PC(20:4(5Z,8Z,11Z,14Z)-OH(20)/DiMe(11,5)); PC(20:4(5Z,8Z,11Z,14Z)-OH(20)/DiMe(13,5)); PC(20:4(5Z,8Z,11Z,14Z)-OH(20)/DiMe(9,3)); PC(20:4(5Z,8Z,11Z,14Z)-OH(20)/DiMe(9,5)); PC(20:4(5Z,8Z,11Z,14Z)-OH(20)/P-16:0); PC(20:4(5Z,8Z,11Z,14Z)-OH(20)/P-18:0); PC(20:4(5Z,8Z,11Z,14Z)-OH(20)/P-18:1(11Z)); PC(20:4(5Z,8Z,11Z,14Z)-OH(20)/P-18:1(9Z)); PC(20:4(5Z,8Z,11Z,14Z)/18:1(12Z)-2OH(9,10)); PC(20:4(5Z,8Z,11Z,14Z)/18:1(12Z)-O(9S,10R)); PC(20:4(5Z,8Z,11Z,14Z)/18:1(9Z)-O(12,13)); PC(20:4(5Z,8Z,11Z,14Z)/18:2(10E,12Z)+=O(9)); PC(20:4(5Z,8Z,11Z,14Z)/18:2(9Z,11E)+=O(13)); PC(20:4(5Z,8Z,11Z,14Z)/18:3(10,12,15)-OH(9)); PC(20:4(5Z,8Z,11Z,14Z)/18:3(9,11,15)-OH(13)); PC(20:4(5Z,8Z,11Z,14Z)/20:3(5Z,11Z,14Z)-O(8,9)); PC(20:4(5Z,8Z,11Z,14Z)/20:3(5Z,8Z,11Z)-O(14R,15S)); PC(20:4(5Z,8Z,11Z,14Z)/20:3(5Z,8Z,14Z)-O(11S,12R)); PC(20:4(5Z,8Z,11Z,14Z)/20:3(6,8,11)-OH(5)); PC(20:4(5Z,8Z,11Z,14Z)/20:3(8Z,11Z,14Z)-2OH(5,6)); PC(20:4(5Z,8Z,11Z,14Z)/20:3(8Z,11Z,14Z)-O(5,6)); PC(20:4(5Z,8Z,11Z,14Z)/20:4(5E,8Z,12Z,14Z)-OH(11R)); PC(20:4(5Z,8Z,11Z,14Z)/20:4(5Z,7E,11Z,14Z)-OH(9)); PC(20:4(5Z,8Z,11Z,14Z)/20:4(5Z,8Z,10E,14Z)-OH(12S)); PC(20:4(5Z,8Z,11Z,14Z)/20:4(5Z,8Z,11Z,13E)+=O(15)); PC(20:4(5Z,8Z,11Z,14Z)/20:4(5Z,8Z,11Z,13E)-OH(15S)); PC(20:4(5Z,8Z,11Z,14Z)/20:4(5Z,8Z,11Z,14Z)-OH(16R)); PC(20:4(5Z,8Z,11Z,14Z)/20:4(5Z,8Z,11Z,14Z)-OH(17)); PC(20:4(5Z,8Z,11Z,14Z)/20:4(5Z,8Z,11Z,14Z)-OH(18R)); PC(20:4(5Z,8Z,11Z,14Z)/20:4(5Z,8Z,11Z,14Z)-OH(19S)); PC(20:4(5Z,8Z,11Z,14Z)/20:4(5Z,8Z,11Z,14Z)-OH(20)); PC(20:4(5Z,8Z,11Z,14Z)/20:4(6E,8Z,11Z,13E)-2OH(5S,15S)); PC(20:4(5Z,8Z,11Z,14Z)/20:4(6E,8Z,11Z,14Z)+=O(5)); PC(20:4(5Z,8Z,11Z,14Z)/20:4(6E,8Z,11Z,14Z)-OH(5S)); PC(20:4(5Z,8Z,11Z,14Z)/20:4(6Z,8E,10E,14Z)-2OH(5S,12R)); PC(20:4(5Z,8Z,11Z,14Z)/20:4(7E,9E,11Z,13E)-3OH(5S,6R,15S)); PC(20:4(5Z,8Z,11Z,14Z)/20:4(8Z,11Z,14Z,17Z)-2OH(5S,6R)); PC(20:4(5Z,8Z,11Z,14Z)/20:5(5Z,8Z,10E,14Z,17Z)-OH(12)); PC(20:4(5Z,8Z,11Z,14Z)/20:5(5Z,8Z,11Z,14Z,16E)-OH(18)); PC(20:4(5Z,8Z,11Z,14Z)/20:5(5Z,8Z,11Z,14Z,16E)-OH(18R)); PC(20:4(5Z,8Z,11Z,14Z)/20:5(6E,8Z,11Z,14Z,17Z)-OH(5)); PC(20:4(5Z,8Z,11Z,14Z)/20:5(7Z,9Z,11E,13E,17Z)-3OH(5,6,15)); PC(20:4(5Z,8Z,11Z,14Z)/22:5(4Z,7Z,10Z,13Z,19Z)-O(16,17)); PC(20:4(5Z,8Z,11Z,14Z)/22:6(4Z,7Z,10Z,12E,16Z,19Z)-OH(14)); PC(20:4(5Z,8Z,11Z,14Z)/22:6(4Z,7Z,10Z,13E,15E,19Z)-OH(17)); PC(20:4(5Z,8Z,11Z,14Z)/22:6(4Z,7Z,11E,13Z,15E,19Z)-2OH(10S,17)); PC(20:4(5Z,8Z,11Z,14Z)/22:6(4Z,8Z,10Z,13Z,16Z,19Z)-OH(7)); PC(20:4(5Z,8Z,11Z,14Z)/22:6(5Z,7Z,10Z,13Z,16Z,19Z)-OH(4)); PC(20:4(5Z,8Z,11Z,14Z)/22:6(5Z,8E,10Z,13Z,15E,19Z)-2OH(7S, 17S)); PC(20:4(5Z,8Z,11Z,14Z)/5-iso PGF2VI); PC(20:4(5Z,8Z,11Z,14Z)/6 keto-PGF1alpha); PC(20:4(5Z,8Z,11Z,14Z)/LTE4); PC(20:4(5Z,8Z,11Z,14Z)/PGD1); PC(20:4(5Z,8Z,11Z,14Z)/PGD2); PC(20:4(5Z,8Z,11Z,14Z)/PGE1); PC(20:4(5Z,8Z,11Z,14Z)/PGE2); PC(20:4(5Z,8Z,11Z,14Z)/PGF1alpha); PC(20:4(5Z,8Z,11Z,14Z)/PGF2alpha); PC(20:4(5Z,8Z,11Z,14Z)/PGJ2); PC(20:4(5Z,8Z,11Z,14Z)/TXB2); PC(20:4(6E,8Z,11Z,13E)-2OH(5S,15S)/14:0); PC(20:4(6E,8Z,11Z,13E)-2OH(5S,15S)/14:1(9Z)); PC(20:4(6E,8Z,11Z,13E)-2OH(5S,15S)/15:0); PC(20:4(6E,8Z,11Z,13E)-2OH(5S,15S)/16:0); PC(20:4(6E,8Z,11Z,13E)-2OH(5S,15S)/16:1(9Z)); PC(20:4(6E,8Z,11Z,13E)-2OH(5S,15S)/17:0); PC(20:4(6E,8Z,11Z,13E)-2OH(5S,15S)/18:0); PC(20:4(6E,8Z,11Z,13E)-2OH(5S,15S)/18:1(11Z)); PC(20:4(6E,8Z,11Z,13E)-2OH(5S,15S)/18:1(9Z)); PC(20:4(6E,8Z,11Z,13E)-2OH(5S,15S)/18:2(9Z,12Z)); PC(20:4(6E,8Z,11Z,13E)-2OH(5S,15S)/18:3(6Z,9Z,12Z)); PC(20:4(6E,8Z,11Z,13E)-2OH(5S,15S)/18:3(9Z,12Z,15Z)); PC(20:4(6E,8Z,11Z,13E)-2OH(5S,15S)/18:4(6Z,9Z,12Z,15Z)); PC(20:4(6E,8Z,11Z,13E)-2OH(5S,15S)/20:0); PC(20:4(6E,8Z,11Z,13E)-2OH(5S,15S)/20:1(11Z)); PC(20:4(6E,8Z,11Z,13E)-2OH(5S,15S)/20:2(11Z,14Z)); PC(20:4(6E,8Z,11Z,13E)-2OH(5S,15S)/20:3(5Z,8Z,11Z)); PC(20:4(6E,8Z,11Z,13E)-2OH(5S,15S)/20:3(8Z,11Z,14Z)); PC(20:4(6E,8Z,11Z,13E)-2OH(5S,15S)/20:4(5Z,8Z,11Z,14Z)); PC(20:4(6E,8Z,11Z,13E)-2OH(5S,15S)/20:4(8Z,11Z,14Z,17Z)); PC(20:4(6E,8Z,11Z,13E)-2OH(5S,15S)/20:5(5Z,8Z,11Z,14Z,17Z)); PC(20:4(6E,8Z,11Z,13E)-2OH(5S,15S)/22:0); PC(20:4(6E,8Z,11Z,13E)-2OH(5S,15S)/22:1(13Z)); PC(20:4(6E,8Z,11Z,13E)-2OH(5S,15S)/22:2(13Z,16Z)); PC(20:4(6E,8Z,11Z,13E)-2OH(5S,15S)/22:3(10Z,13Z,16Z)); PC(20:4(6E,8Z,11Z,13E)-2OH(5S,15S)/22:4(7Z,10Z,13Z,16Z)); PC(20:4(6E,8Z,11Z,13E)-2OH(5S,15S)/22:5(4Z,7Z,10Z,13Z,16Z)); PC(20:4(6E,8Z,11Z,13E)-2OH(5S,15S)/22:5(7Z,10Z,13Z,16Z,19Z)); PC(20:4(6E,8Z,11Z,13E)-2OH(5S,15S)/22:6(4Z,7Z,10Z,13Z,16Z,19Z)); PC(20:4(6E,8Z,11Z,13E)-2OH(5S,15S)/24:0); PC(20:4(6E,8Z,11Z,13E)-2OH(5S,15S)/24:1(15Z)); PC(20:4(6E,8Z,11Z,13E)-2OH(5S,15S)/2:0); PC(20:4(6E,8Z,11Z,13E)-2OH(5S,15S)/DiMe(11,3)); PC(20:4(6E,8Z,11Z,13E)-2OH(5S,15S)/DiMe(11,5)); PC(20:4(6E,8Z,11Z,13E)-2OH(5S,15S)/DiMe(13,5)); PC(20:4(6E,8Z,11Z,13E)-2OH(5S,15S)/DiMe(9,3)); PC(20:4(6E,8Z,11Z,13E)-2OH(5S,15S)/DiMe(9,5)); PC(20:4(6E,8Z,11Z,13E)-2OH(5S,15S)/P-16:0); PC(20:4(6E,8Z,11Z,13E)-2OH(5S,15S)/P-18:0); PC(20:4(6E,8Z,11Z,13E)-2OH(5S,15S)/P-18:1(11Z)); PC(20:4(6E,8Z,11Z,13E)-2OH(5S,15S)/P-18:1(9Z)); PC(20:4(6E,8Z,11Z,14Z)+=O(5)/14:0); PC(20:4(6E,8Z,11Z,14Z)+=O(5)/14:1(9Z)); PC(20:4(6E,8Z,11Z,14Z)+=O(5)/15:0); PC(20:4(6E,8Z,11Z,14Z)+=O(5)/16:0); PC(20:4(6E,8Z,11Z,14Z)+=O(5)/16:1(9Z)); PC(20:4(6E,8Z,11Z,14Z)+=O(5)/17:0); PC(20:4(6E,8Z,11Z,14Z)+=O(5)/18:0); PC(20:4(6E,8Z,11Z,14Z)+=O(5)/18:1(11Z)); PC(20:4(6E,8Z,11Z,14Z)+=O(5)/18:1(9Z)); PC(20:4(6E,8Z,11Z,14Z)+=O(5)/18:2(9Z,12Z)); PC(20:4(6E,8Z,11Z,14Z)+=O(5)/18:3(6Z,9Z,12Z)); PC(20:4(6E,8Z,11Z,14Z)+=O(5)/18:3(9Z,12Z,15Z)); PC(20:4(6E,8Z,11Z,14Z)+=O(5)/18:4(6Z,9Z,12Z,15Z)); PC(20:4(6E,8Z,11Z,14Z)+=O(5)/20:0); PC(20:4(6E,8Z,11Z,14Z)+=O(5)/20:1(11Z)); PC(20:4(6E,8Z,11Z,14Z)+=O(5)/20:2(11Z,14Z)); PC(20:4(6E,8Z,11Z,14Z)+=O(5)/20:3(5Z,8Z,11Z)); PC(20:4(6E,8Z,11Z,14Z)+=O(5)/20:3(8Z,11Z,14Z)); PC(20:4(6E,8Z,11Z,14Z)+=O(5)/20:4(5Z,8Z,11Z,14Z)); PC(20:4(6E,8Z,11Z,14Z)+=O(5)/20:4(8Z,11Z,14Z,17Z)); PC(20:4(6E,8Z,11Z,14Z)+=O(5)/20:5(5Z,8Z,11Z,14Z,17Z)); PC(20:4(6E,8Z,11Z,14Z)+=O(5)/22:0); PC(20:4(6E,8Z,11Z,14Z)+=O(5)/22:1(13Z)); PC(20:4(6E,8Z,11Z,14Z)+=O(5)/22:2(13Z,16Z)); PC(20:4(6E,8Z,11Z,14Z)+=O(5)/22:3(10Z,13Z,16Z)); PC(20:4(6E,8Z,11Z,14Z)+=O(5)/22:4(7Z,10Z,13Z,16Z)); PC(20:4(6E,8Z,11Z,14Z)+=O(5)/22:5(4Z,7Z,10Z,13Z,16Z)); PC(20:4(6E,8Z,11Z,14Z)+=O(5)/22:5(7Z,10Z,13Z,16Z,19Z)); PC(20:4(6E,8Z,11Z,14Z)+=O(5)/22:6(4Z,7Z,10Z,13Z,16Z,19Z)); PC(20:4(6E,8Z,11Z,14Z)+=O(5)/24:0); PC(20:4(6E,8Z,11Z,14Z)+=O(5)/24:1(15Z)); PC(20:4(6E,8Z,11Z,14Z)+=O(5)/2:0); PC(20:4(6E,8Z,11Z,14Z)+=O(5)/DiMe(11,3)); PC(20:4(6E,8Z,11Z,14Z)+=O(5)/DiMe(11,5)); PC(20:4(6E,8Z,11Z,14Z)+=O(5)/DiMe(13,5)); PC(20:4(6E,8Z,11Z,14Z)+=O(5)/DiMe(9,3)); PC(20:4(6E,8Z,11Z,14Z)+=O(5)/DiMe(9,5)); PC(20:4(6E,8Z,11Z,14Z)+=O(5)/P-16:0); PC(20:4(6E,8Z,11Z,14Z)+=O(5)/P-18:0); PC(20:4(6E,8Z,11Z,14Z)+=O(5)/P-18:1(11Z)); PC(20:4(6E,8Z,11Z,14Z)+=O(5)/P-18:1(9Z)); PC(20:4(6E,8Z,11Z,14Z)-OH(5S)/14:0); PC(20:4(6E,8Z,11Z,14Z)-OH(5S)/14:1(9Z)); PC(20:4(6E,8Z,11Z,14Z)-OH(5S)/15:0); PC(20:4(6E,8Z,11Z,14Z)-OH(5S)/16:0); PC(20:4(6E,8Z,11Z,14Z)-OH(5S)/16:1(9Z)); PC(20:4(6E,8Z,11Z,14Z)-OH(5S)/17:0); PC(20:4(6E,8Z,11Z,14Z)-OH(5S)/18:0); PC(20:4(6E,8Z,11Z,14Z)-OH(5S)/18:1(11Z)); PC(20:4(6E,8Z,11Z,14Z)-OH(5S)/18:1(9Z)); PC(20:4(6E,8Z,11Z,14Z)-OH(5S)/18:2(9Z,12Z)); PC(20:4(6E,8Z,11Z,14Z)-OH(5S)/18:3(6Z,9Z,12Z)); PC(20:4(6E,8Z,11Z,14Z)-OH(5S)/18:3(9Z,12Z,15Z)); PC(20:4(6E,8Z,11Z,14Z)-OH(5S)/18:4(6Z,9Z,12Z,15Z)); PC(20:4(6E,8Z,11Z,14Z)-OH(5S)/20:0); PC(20:4(6E,8Z,11Z,14Z)-OH(5S)/20:1(11Z)); PC(20:4(6E,8Z,11Z,14Z)-OH(5S)/20:2(11Z,14Z)); PC(20:4(6E,8Z,11Z,14Z)-OH(5S)/20:3(5Z,8Z,11Z)); PC(20:4(6E,8Z,11Z,14Z)-OH(5S)/20:3(8Z,11Z,14Z)); PC(20:4(6E,8Z,11Z,14Z)-OH(5S)/20:4(5Z,8Z,11Z,14Z)); PC(20:4(6E,8Z,11Z,14Z)-OH(5S)/20:4(8Z,11Z,14Z,17Z)); PC(20:4(6E,8Z,11Z,14Z)-OH(5S)/20:5(5Z,8Z,11Z,14Z,17Z)); PC(20:4(6E,8Z,11Z,14Z)-OH(5S)/22:0); PC(20:4(6E,8Z,11Z,14Z)-OH(5S)/22:1(13Z)); PC(20:4(6E,8Z,11Z,14Z)-OH(5S)/22:2(13Z,16Z)); PC(20:4(6E,8Z,11Z,14Z)-OH(5S)/22:3(10Z,13Z,16Z)); PC(20:4(6E,8Z,11Z,14Z)-OH(5S)/22:4(7Z,10Z,13Z,16Z)); PC(20:4(6E,8Z,11Z,14Z)-OH(5S)/22:5(4Z,7Z,10Z,13Z,16Z)); PC(20:4(6E,8Z,11Z,14Z)-OH(5S)/22:5(7Z,10Z,13Z,16Z,19Z)); PC(20:4(6E,8Z,11Z,14Z)-OH(5S)/22:6(4Z,7Z,10Z,13Z,16Z,19Z)); PC(20:4(6E,8Z,11Z,14Z)-OH(5S)/24:0); PC(20:4(6E,8Z,11Z,14Z)-OH(5S)/24:1(15Z)); PC(20:4(6E,8Z,11Z,14Z)-OH(5S)/2:0); PC(20:4(6E,8Z,11Z,14Z)-OH(5S)/DiMe(11,3)); PC(20:4(6E,8Z,11Z,14Z)-OH(5S)/DiMe(11,5)); PC(20:4(6E,8Z,11Z,14Z)-OH(5S)/DiMe(13,5)); PC(20:4(6E,8Z,11Z,14Z)-OH(5S)/DiMe(9,3)); PC(20:4(6E,8Z,11Z,14Z)-OH(5S)/DiMe(9,5)); PC(20:4(6E,8Z,11Z,14Z)-OH(5S)/P-16:0); PC(20:4(6E,8Z,11Z,14Z)-OH(5S)/P-18:0); PC(20:4(6E,8Z,11Z,14Z)-OH(5S)/P-18:1(11Z)); PC(20:4(6E,8Z,11Z,14Z)-OH(5S)/P-18:1(9Z)); PC(20:4(6Z,8E,10E,14Z)-2OH(5S,12R)/14:0); PC(20:4(6Z,8E,10E,14Z)-2OH(5S,12R)/14:1(9Z)); PC(20:4(6Z,8E,10E,14Z)-2OH(5S,12R)/15:0); PC(20:4(6Z,8E,10E,14Z)-2OH(5S,12R)/16:0); PC(20:4(6Z,8E,10E,14Z)-2OH(5S,12R)/16:1(9Z)); PC(20:4(6Z,8E,10E,14Z)-2OH(5S,12R)/17:0); PC(20:4(6Z,8E,10E,14Z)-2OH(5S,12R)/18:0); PC(20:4(6Z,8E,10E,14Z)-2OH(5S,12R)/18:1(11Z)); PC(20:4(6Z,8E,10E,14Z)-2OH(5S,12R)/18:1(9Z)); PC(20:4(6Z,8E,10E,14Z)-2OH(5S,12R)/18:2(9Z,12Z)); PC(20:4(6Z,8E,10E,14Z)-2OH(5S,12R)/18:3(6Z,9Z,12Z)); PC(20:4(6Z,8E,10E,14Z)-2OH(5S,12R)/18:3(9Z,12Z,15Z)); PC(20:4(6Z,8E,10E,14Z)-2OH(5S,12R)/18:4(6Z,9Z,12Z,15Z)); PC(20:4(6Z,8E,10E,14Z)-2OH(5S,12R)/20:0); PC(20:4(6Z,8E,10E,14Z)-2OH(5S,12R)/20:1(11Z)); PC(20:4(6Z,8E,10E,14Z)-2OH(5S,12R)/20:2(11Z,14Z)); PC(20:4(6Z,8E,10E,14Z)-2OH(5S,12R)/20:3(5Z,8Z,11Z)); PC(20:4(6Z,8E,10E,14Z)-2OH(5S,12R)/20:3(8Z,11Z,14Z)); PC(20:4(6Z,8E,10E,14Z)-2OH(5S,12R)/20:4(5Z,8Z,11Z,14Z)); PC(20:4(6Z,8E,10E,14Z)-2OH(5S,12R)/20:4(8Z,11Z,14Z,17Z)); PC(20:4(6Z,8E,10E,14Z)-2OH(5S,12R)/20:5(5Z,8Z,11Z,14Z,17Z)); PC(20:4(6Z,8E,10E,14Z)-2OH(5S,12R)/22:0); PC(20:4(6Z,8E,10E,14Z)-2OH(5S,12R)/22:1(13Z)); PC(20:4(6Z,8E,10E,14Z)-2OH(5S,12R)/22:2(13Z,16Z)); PC(20:4(6Z,8E,10E,14Z)-2OH(5S,12R)/22:3(10Z,13Z,16Z)); PC(20:4(6Z,8E,10E,14Z)-2OH(5S,12R)/22:4(7Z,10Z,13Z,16Z)); PC(20:4(6Z,8E,10E,14Z)-2OH(5S,12R)/22:5(4Z,7Z,10Z,13Z,16Z)); PC(20:4(6Z,8E,10E,14Z)-2OH(5S,12R)/22:5(7Z,10Z,13Z,16Z,19Z)); PC(20:4(6Z,8E,10E,14Z)-2OH(5S,12R)/22:6(4Z,7Z,10Z,13Z,16Z,19Z)); PC(20:4(6Z,8E,10E,14Z)-2OH(5S,12R)/24:0); PC(20:4(6Z,8E,10E,14Z)-2OH(5S,12R)/24:1(15Z)); PC(20:4(6Z,8E,10E,14Z)-2OH(5S,12R)/2:0); PC(20:4(6Z,8E,10E,14Z)-2OH(5S,12R)/DiMe(11,3)); PC(20:4(6Z,8E,10E,14Z)-2OH(5S,12R)/DiMe(11,5)); PC(20:4(6Z,8E,10E,14Z)-2OH(5S,12R)/DiMe(13,5)); PC(20:4(6Z,8E,10E,14Z)-2OH(5S,12R)/DiMe(9,3)); PC(20:4(6Z,8E,10E,14Z)-2OH(5S,12R)/DiMe(9,5)); PC(20:4(6Z,8E,10E,14Z)-2OH(5S,12R)/P-16:0); PC(20:4(6Z,8E,10E,14Z)-2OH(5S,12R)/P-18:0); PC(20:4(6Z,8E,10E,14Z)-2OH(5S,12R)/P-18:1(11Z)); PC(20:4(6Z,8E,10E,14Z)-2OH(5S,12R)/P-18:1(9Z))